One subsystem of Path2Models BMID000000140862, a genome-scale metabolic model of Helicobacter pylori (strain B38): 15 reactions and 10 genes.
The model assigns no subsystems; reactions are grouped by the KEGG pathway of their KEGG reaction, so a group may be only a fragment of its pathway. Arrows are two-way because the pipeline did not curate directions.

1. D-glucose-6-phosphate:NADP+ 1-oxidoreductase, EC 1.1.1.49
   H(+) + 6-O-phosphono-D-glucono-1,5-lactone + NADPH <=> NADP(+) + beta-D-glucose 6-phosphate(2-)  (intracellular)
   Genes: HELPY_1070 or MetaCyc_GJAG_1055_MONOMER

2. Isocitrate:NADP+ oxidoreductase (decarboxylating), EC 1.1.1.42
   CO(2) + 2-oxoglutarate + NADPH <=> NADP(+) + isocitrate(3-)  (intracellular)
   Genes: HELPY_0025

3. 6-phospho-D-gluconate:NADP+ 2-oxidoreductase (decarboxylating), EC 1.1.1.-, 1.1.1.44
   CO(2) + D-ribulose 5-phosphate(2-) + NADPH <=> 6-phosphonatooxy-D-gluconate + NADP(+)  (intracellular)

4. S-adenosylmethioninamine:spermidine 3-aminopropyltransferase, EC 2.5.1.16, 2.5.1.22
   H(+) + 5'-S-methyl-5'-thioadenosine + spermine(4+) <=> spermidine(3+) + S-adenosylmethioninaminium  (intracellular)
   Genes: HELPY_0522

5. S-adenosylmethioninamine:putrescine 3-aminopropyltransferase, EC 2.5.1.16
   H(+) + spermidine(3+) + 5'-S-methyl-5'-thioadenosine <=> putrescine + S-adenosylmethioninaminium  (intracellular)
   Genes: HELPY_0522 or MetaCyc_GJAG_517_MONOMER

6. S-adenosylmethioninamine:cadaverine 3-aminopropyltransferase, EC 2.5.1.16
   H(+) + 5'-S-methyl-5'-thioadenosine + aminopropylcadaverine <=> S-adenosylmethioninaminium + cadaverine  (intracellular)
   Genes: HELPY_0522

7. gamma-L-glutamyl-L-cysteinyl-glycine:spermidine ligase (ADP-forming), EC 6.3.1.8, 6.3.1.9
   H(+) + glutathionylspermidinium(2+) + ADP + phosphate <=> spermidine(3+) + ATP + glutathione  (intracellular)
   Genes: HELPY_0237 or MetaCyc_GJAG_233_MONOMER

8. glutathione gamma-glutamylaminopeptidase, EC 2.3.2.2, 3.4.11.4, 3.4.19.13
   H2O + glutathione <=> L-cysteinylglycine + L-glutamate  (intracellular)
   Genes: HELPY_1090

9. glutathione:L-amino-acid 5-glutamyltransferase, EC 2.3.2.2
   H(+) + an L-amino acid + glutathione <=> 5-L-glutamyl amino acid + L-cysteinylglycine  (intracellular)
   Genes: HELPY_1090 or MetaCyc_GJAG_1073_MONOMER

10. (5-L-Glutamyl)-L-amino-acid 5-glutamyltransferase (cyclizing), EC 2.3.2.4
   H(+) + an L-amino acid + 5-oxo-L-prolinate <=> 5-L-glutamyl amino acid  (intracellular)

11. L-cysteinylglycine dipeptidase, EC 3.4.11.1, 3.4.11.2, 3.4.11.23, 3.4.13.-, 3.4.13.18, 3.4.13.3
   H2O + L-cysteinylglycine <=> glycine + L-cysteine zwitterion  (intracellular)
   Genes: HELPY_0806

12. R04951, EC 3.4.11.1, 3.4.11.2, 3.4.11.23, 3.4.13.-
   H2O + R-S-Cysteinylglycine <=> S-alkyl-L-cysteine + glycine  (intracellular)
   Genes: HELPY_0806

13. (5-Glutamyl)-peptide:amino-acid 5-glutamyltransferase, EC 2.3.2.2
   H2O + R-S-Glutathione <=> H(+) + R-S-Cysteinylglycine + L-glutamate  (intracellular)
   Genes: HELPY_1090

14. 5-oxo-L-proline amidohydrolase (ATP-hydrolysing), EC 3.5.2.9
   2 H2O + ATP + 5-oxo-L-prolinate <=> H(+) + ADP + L-glutamate + phosphate  (intracellular)

15. gamma-L-glutamyl-L-cysteinyl-glycine:spermidine amidase, EC 3.5.1.-, 3.5.1.78
   spermidine(3+) + glutathione <=> glutathionylspermidinium(2+) + H2O  (intracellular)
   Genes: HELPY_0237

Subsystem: Glutathione metabolism